ATP-driven transport in Pantoea dispersa
Subsystem of Pantoea.dispersa_24_model (LanCong07/maize), a genome-scale metabolic model of Pantoea dispersa. It holds 5 reactions.
The model file names no subsystems; reactions are grouped by the subsystem or pathway that their identifiers have in BiGG, VMH, KEGG or MetaCyc, so a group may be only a fragment of its pathway.

reaction | equation | compartment | EC | gene rule | PMID
L-asparagine transport via ABC system | L-Asparagine [extracellular space] + ATP [cytosol] + H2O [cytosol] → ADP [cytosol] + L-Asparagine [cytosol] + H+ [cytosol] + Phosphate [cytosol] | several | - | - | -
PHEabc | ATP [cytosol] + H2O [cytosol] + L-Phenylalanine [extracellular space] → ADP [cytosol] + H+ [cytosol] + L-Phenylalanine [cytosol] + Phosphate [cytosol] | several | - | - | -
L-threonine transport via ABC system | ATP [cytosol] + H2O [cytosol] + L-Threonine [extracellular space] → ADP [cytosol] + H+ [cytosol] + Phosphate [cytosol] + L-Threonine [cytosol] | several | - | - | -
TRPabc | ATP [cytosol] + H2O [cytosol] + L-Tryptophan [extracellular space] → ADP [cytosol] + H+ [cytosol] + Phosphate [cytosol] + L-Tryptophan [cytosol] | several | - | - | -
TYRabc | ATP [cytosol] + H2O [cytosol] + L-Tyrosine [extracellular space] → ADP [cytosol] + H+ [cytosol] + Phosphate [cytosol] + L-Tyrosine [cytosol] | several | - | - | -